Inositol phosphate metabolism in Saccharomyces cerevisiae S288C (part 1 of 2)
Subsystem of The Consensus Genome-Scale Metabolic Model of Yeast (hongzhonglu/digital_cell_course), a genome-scale metabolic model of Saccharomyces cerevisiae S288C. It holds 158 reactions and 16 genes.

- 4-diphospho-1D-myo-inositol pentakisphosphate + H2O => H+ + myo-inositol hexakisphosphate + phosphate in the cytoplasm. 4PP-IP5 depyrophosphorylation to IP6 (EC 2.7.4.21, 2.7.4.24, 3.6.1.52, 3.6.1.60), encoded by VIP1 [YLR410W] or DDP1 [YOR163W]. PMID 17412958. model.S(601,56) curated (PR #222) | rxnDirection curated (PR #227)
- 5-diphospho-1D-myo-inositol pentakisphosphate + 2 H+ + phosphate <=> 4,5-bis(diphospho)-1D-myo-inositol tetrakisphosphate + H2O in the cytoplasm. 5PP-IP5 pyrophosphorylation to 4,5-PP2-IP4 (EC 2.7.4.21, 2.7.4.24), encoded by VIP1 [YLR410W]. PMID 17412958.
- 5-diphospho-1D-myo-inositol pentakisphosphate + 2 H+ + phosphate <=> 5,6-bis(diphospho)-1D-myo-inositol tetrakisphosphate + H2O in the cytoplasm. 5PP-IP5 pyrophosphorylation to 5,6-PP2-IP4 (EC 2.7.4.21, 2.7.4.24), encoded by VIP1 [YLR410W]. PMID 17412958.
- 6-diphospho-1D-myo-inositol pentakisphosphate + H2O => H+ + myo-inositol hexakisphosphate + phosphate in the cytoplasm. 6PP-IP5 depyrophosphorylation to IP6 (EC 2.7.4.21, 2.7.4.24, 3.6.1.52, 3.6.1.60), encoded by VIP1 [YLR410W] or DDP1 [YOR163W]. PMID 17412958. model.S(601,75) curated (PR #222) | rxnDirection curated (PR #227)
- D-glucose 6-phosphate => 1D-myo-inositol 1-phosphate in the cytoplasm. myo-inositol-1-phosphate synthase (EC 5.5.1.4), encoded by INO1 [YJL153C].
- 1D-myo-inositol 1-phosphate + H2O => myo-inositol + phosphate in the cytoplasm. myo-inositol 1-phosphatase (EC 3.1.3.25), encoded by INM2 [YDR287W] or INM1 [YHR046C]. PMID 10844654.
- CDP-diacylglycerol (1-16:0, 2-16:1) + myo-inositol => 2 H+ + CMP + 1-phosphatidyl-1D-myo-inositol (1-16:0, 2-16:1) in the endoplasmic reticulum membrane. PI synthase (1-16:0, 2-16:1), ER membrane (EC 2.7.8.11), encoded by PIS1 [YPR113W]. PMID 22345606. model.S(1281,1146) curated (PR #222)
- CDP-diacylglycerol (1-16:1, 2-16:1) + myo-inositol => 2 H+ + CMP + 1-phosphatidyl-1D-myo-inositol (1-16:1, 2-16:1) in the endoplasmic reticulum membrane. PI synthase (1-16:1, 2-16:1), ER membrane (EC 2.7.8.11), encoded by PIS1 [YPR113W]. PMID 22345606. model.S(1281,1147) curated (PR #222)
- CDP-diacylglycerol (1-18:0, 2-16:1) + myo-inositol => 2 H+ + CMP + 1-phosphatidyl-1D-myo-inositol (1-18:0, 2-16:1) in the endoplasmic reticulum membrane. PI synthase (1-18:0, 2-16:1), ER membrane (EC 2.7.8.11), encoded by PIS1 [YPR113W]. PMID 22345606. model.S(1281,1148) curated (PR #222)
- CDP-diacylglycerol (1-18:1, 2-16:1) + myo-inositol => 2 H+ + CMP + 1-phosphatidyl-1D-myo-inositol (1-18:1, 2-16:1) in the endoplasmic reticulum membrane. PI synthase (1-18:1, 2-16:1), ER membrane (EC 2.7.8.11), encoded by PIS1 [YPR113W]. PMID 22345606. model.S(1281,1149) curated (PR #222)
- CDP-diacylglycerol (1-16:0, 2-18:1) + myo-inositol => 2 H+ + CMP + 1-phosphatidyl-1D-myo-inositol (1-16:0, 2-18:1) in the endoplasmic reticulum membrane. PI synthase (1-16:0, 2-18:1), ER membrane (EC 2.7.8.11), encoded by PIS1 [YPR113W]. PMID 22345606. model.S(1281,1150) curated (PR #222)
- CDP-diacylglycerol (1-16:1, 2-18:1) + myo-inositol => 2 H+ + CMP + 1-phosphatidyl-1D-myo-inositol (1-16:1, 2-18:1) in the endoplasmic reticulum membrane. PI synthase (1-16:1, 2-18:1), ER membrane (EC 2.7.8.11), encoded by PIS1 [YPR113W]. PMID 22345606. model.S(1281,1151) curated (PR #222)
- CDP-diacylglycerol (1-18:0, 2-18:1) + myo-inositol => 2 H+ + CMP + 1-phosphatidyl-1D-myo-inositol (1-18:0, 2-18:1) in the endoplasmic reticulum membrane. PI synthase (1-18:0, 2-18:1), ER membrane (EC 2.7.8.11), encoded by PIS1 [YPR113W]. PMID 22345606. model.S(1281,1152) curated (PR #222)
- CDP-diacylglycerol (1-18:1, 2-18:1) + myo-inositol => 2 H+ + CMP + 1-phosphatidyl-1D-myo-inositol (1-18:1, 2-18:1) in the endoplasmic reticulum membrane. PI synthase (1-18:1, 2-18:1), ER membrane (EC 2.7.8.11), encoded by PIS1 [YPR113W]. PMID 22345606. model.S(1281,1153) curated (PR #222)
- ATP + H+ + 1-phosphatidyl-1D-myo-inositol (1-16:0, 2-16:1) => ADP + 1-phosphatidyl-1D-myo-inositol 4-phosphate (1-16:0, 2-16:1) in the nucleus. phosphatidylinositol 4-kinase (1-16:0, 2-16:1), nucleus (EC 2.7.1.67), encoded by PIK1 [YNL267W]. PMID 22345606. model.S(607,1528) curated (PR #222)
- ATP + H+ + 1-phosphatidyl-1D-myo-inositol 4-phosphate (1-16:0, 2-16:1) => ADP + 1-phosphatidyl-1D-myo-inositol 4,5-bisphosphate (1-16:0, 2-16:1) in the nucleus. PI 4-P 5-kinase (1-16:0, 2-16:1), nucleus (EC 2.7.1.68), encoded by MSS4 [YDR208W]. PMID 22345606. model.S(607,1544) curated (PR #222)
- ATP + H+ + 1-phosphatidyl-1D-myo-inositol (1-16:1, 2-16:1) => ADP + 1-phosphatidyl-1D-myo-inositol 4-phosphate (1-16:1, 2-16:1) in the nucleus. phosphatidylinositol 4-kinase (1-16:1, 2-16:1), nucleus (EC 2.7.1.67), encoded by PIK1 [YNL267W]. PMID 22345606. model.S(607,1529) curated (PR #222)
- ATP + H+ + 1-phosphatidyl-1D-myo-inositol 4-phosphate (1-16:1, 2-16:1) => ADP + 1-phosphatidyl-1D-myo-inositol 4,5-bisphosphate (1-16:1, 2-16:1) in the nucleus. PI 4-P 5-kinase (1-16:1, 2-16:1), nucleus (EC 2.7.1.68), encoded by MSS4 [YDR208W]. PMID 22345606. model.S(607,1545) curated (PR #222)
- ATP + H+ + 1-phosphatidyl-1D-myo-inositol (1-18:0, 2-16:1) => ADP + 1-phosphatidyl-1D-myo-inositol 4-phosphate (1-18:0, 2-16:1) in the nucleus. phosphatidylinositol 4-kinase (1-18:0, 2-16:1), nucleus (EC 2.7.1.67), encoded by PIK1 [YNL267W]. PMID 22345606. model.S(607,1530) curated (PR #222)
- ATP + H+ + 1-phosphatidyl-1D-myo-inositol 4-phosphate (1-18:0, 2-16:1) => ADP + 1-phosphatidyl-1D-myo-inositol 4,5-bisphosphate (1-18:0, 2-16:1) in the nucleus. PI 4-P 5-kinase (1-18:0, 2-16:1), nucleus (EC 2.7.1.68), encoded by MSS4 [YDR208W]. PMID 22345606. model.S(607,1546) curated (PR #222)
- ATP + H+ + 1-phosphatidyl-1D-myo-inositol (1-18:1, 2-16:1) => ADP + 1-phosphatidyl-1D-myo-inositol 4-phosphate (1-18:1, 2-16:1) in the nucleus. phosphatidylinositol 4-kinase (1-18:1, 2-16:1), nucleus (EC 2.7.1.67), encoded by PIK1 [YNL267W]. PMID 22345606. model.S(607,1531) curated (PR #222)
- ATP + H+ + 1-phosphatidyl-1D-myo-inositol 4-phosphate (1-18:1, 2-16:1) => ADP + 1-phosphatidyl-1D-myo-inositol 4,5-bisphosphate (1-18:1, 2-16:1) in the nucleus. PI 4-P 5-kinase (1-18:1, 2-16:1), nucleus (EC 2.7.1.68), encoded by MSS4 [YDR208W]. PMID 22345606. model.S(607,1547) curated (PR #222)
- ATP + H+ + 1-phosphatidyl-1D-myo-inositol (1-16:0, 2-18:1) => ADP + 1-phosphatidyl-1D-myo-inositol 4-phosphate (1-16:0, 2-18:1) in the nucleus. phosphatidylinositol 4-kinase (1-16:0, 2-18:1), nucleus (EC 2.7.1.67), encoded by PIK1 [YNL267W]. PMID 22345606. model.S(607,1532) curated (PR #222)
- ATP + H+ + 1-phosphatidyl-1D-myo-inositol 4-phosphate (1-16:0, 2-18:1) => ADP + 1-phosphatidyl-1D-myo-inositol 4,5-bisphosphate (1-16:0, 2-18:1) in the nucleus. PI 4-P 5-kinase (1-16:0, 2-18:1), nucleus (EC 2.7.1.68), encoded by MSS4 [YDR208W]. PMID 22345606. model.S(607,1548) curated (PR #222)
- ATP + H+ + 1-phosphatidyl-1D-myo-inositol (1-16:1, 2-18:1) => ADP + 1-phosphatidyl-1D-myo-inositol 4-phosphate (1-16:1, 2-18:1) in the nucleus. phosphatidylinositol 4-kinase (1-16:1, 2-18:1), nucleus (EC 2.7.1.67), encoded by PIK1 [YNL267W]. PMID 22345606. model.S(607,1533) curated (PR #222)
- ATP + H+ + 1-phosphatidyl-1D-myo-inositol 4-phosphate (1-16:1, 2-18:1) => ADP + 1-phosphatidyl-1D-myo-inositol 4,5-bisphosphate (1-16:1, 2-18:1) in the nucleus. PI 4-P 5-kinase (1-16:1, 2-18:1), nucleus (EC 2.7.1.68), encoded by MSS4 [YDR208W]. PMID 22345606. model.S(607,1549) curated (PR #222)
- ATP + H+ + 1-phosphatidyl-1D-myo-inositol (1-18:0, 2-18:1) => ADP + 1-phosphatidyl-1D-myo-inositol 4-phosphate (1-18:0, 2-18:1) in the nucleus. phosphatidylinositol 4-kinase (1-18:0, 2-18:1), nucleus (EC 2.7.1.67), encoded by PIK1 [YNL267W]. PMID 22345606. model.S(607,1534) curated (PR #222)
- ATP + H+ + 1-phosphatidyl-1D-myo-inositol 4-phosphate (1-18:0, 2-18:1) => ADP + 1-phosphatidyl-1D-myo-inositol 4,5-bisphosphate (1-18:0, 2-18:1) in the nucleus. PI 4-P 5-kinase (1-18:0, 2-18:1), nucleus (EC 2.7.1.68), encoded by MSS4 [YDR208W]. PMID 22345606. model.S(607,1550) curated (PR #222)
- ATP + H+ + 1-phosphatidyl-1D-myo-inositol (1-18:1, 2-18:1) => ADP + 1-phosphatidyl-1D-myo-inositol 4-phosphate (1-18:1, 2-18:1) in the nucleus. phosphatidylinositol 4-kinase (1-18:1, 2-18:1), nucleus (EC 2.7.1.67), encoded by PIK1 [YNL267W]. PMID 22345606. model.S(607,1535) curated (PR #222)
- ATP + H+ + 1-phosphatidyl-1D-myo-inositol 4-phosphate (1-18:1, 2-18:1) => ADP + 1-phosphatidyl-1D-myo-inositol 4,5-bisphosphate (1-18:1, 2-18:1) in the nucleus. PI 4-P 5-kinase (1-18:1, 2-18:1), nucleus (EC 2.7.1.68), encoded by MSS4 [YDR208W]. PMID 22345606. model.S(607,1551) curated (PR #222)
- H+ + ATP + 1-phosphatidyl-1D-myo-inositol 3-phosphate (1-16:0, 2-16:1) => ADP + 1-phosphatidyl-1D-myo-inositol 3,5-bisphosphate (1-16:0, 2-16:1) in the vacuolar membrane. PI 3-P 5-kinase (1-16:0, 2-16:1), vacuolar membrane (EC 2.7.1.150), encoded by FAB1 [YFR019W]. PMID 22345606. model.S(1658,1560) curated (PR #222)
- H+ + ATP + 1-phosphatidyl-1D-myo-inositol 3-phosphate (1-16:1, 2-16:1) => ADP + 1-phosphatidyl-1D-myo-inositol 3,5-bisphosphate (1-16:1, 2-16:1) in the vacuolar membrane. PI 3-P 5-kinase (1-16:1, 2-16:1), vacuolar membrane (EC 2.7.1.150), encoded by FAB1 [YFR019W]. PMID 22345606. model.S(1658,1561) curated (PR #222)
- H+ + ATP + 1-phosphatidyl-1D-myo-inositol 3-phosphate (1-18:0, 2-16:1) => ADP + 1-phosphatidyl-1D-myo-inositol 3,5-bisphosphate (1-18:0, 2-16:1) in the vacuolar membrane. PI 3-P 5-kinase (1-18:0, 2-16:1), vacuolar membrane (EC 2.7.1.150), encoded by FAB1 [YFR019W]. PMID 22345606. model.S(1658,1562) curated (PR #222)
- H+ + ATP + 1-phosphatidyl-1D-myo-inositol 3-phosphate (1-18:1, 2-16:1) => ADP + 1-phosphatidyl-1D-myo-inositol 3,5-bisphosphate (1-18:1, 2-16:1) in the vacuolar membrane. PI 3-P 5-kinase (1-18:1, 2-16:1), vacuolar membrane (EC 2.7.1.150), encoded by FAB1 [YFR019W]. PMID 22345606. model.S(1658,1563) curated (PR #222)
- H+ + ATP + 1-phosphatidyl-1D-myo-inositol 3-phosphate (1-16:0, 2-18:1) => ADP + 1-phosphatidyl-1D-myo-inositol 3,5-bisphosphate (1-16:0, 2-18:1) in the vacuolar membrane. PI 3-P 5-kinase (1-16:0, 2-18:1), vacuolar membrane (EC 2.7.1.150), encoded by FAB1 [YFR019W]. PMID 22345606. model.S(1658,1564) curated (PR #222)
- H+ + ATP + 1-phosphatidyl-1D-myo-inositol 3-phosphate (1-16:1, 2-18:1) => ADP + 1-phosphatidyl-1D-myo-inositol 3,5-bisphosphate (1-16:1, 2-18:1) in the vacuolar membrane. PI 3-P 5-kinase (1-16:1, 2-18:1), vacuolar membrane (EC 2.7.1.150), encoded by FAB1 [YFR019W]. PMID 22345606. model.S(1658,1565) curated (PR #222)
- H+ + ATP + 1-phosphatidyl-1D-myo-inositol 3-phosphate (1-18:0, 2-18:1) => ADP + 1-phosphatidyl-1D-myo-inositol 3,5-bisphosphate (1-18:0, 2-18:1) in the vacuolar membrane. PI 3-P 5-kinase (1-18:0, 2-18:1), vacuolar membrane (EC 2.7.1.150), encoded by FAB1 [YFR019W]. PMID 22345606. model.S(1658,1566) curated (PR #222)
- H+ + ATP + 1-phosphatidyl-1D-myo-inositol 3-phosphate (1-18:1, 2-18:1) => ADP + 1-phosphatidyl-1D-myo-inositol 3,5-bisphosphate (1-18:1, 2-18:1) in the vacuolar membrane. PI 3-P 5-kinase (1-18:1, 2-18:1), vacuolar membrane (EC 2.7.1.150), encoded by FAB1 [YFR019W]. PMID 22345606. model.S(1658,1567) curated (PR #222)
- H2O + 1-phosphatidyl-1D-myo-inositol 3-phosphate (1-16:0, 2-16:1) => 2 H+ + phosphate + 1-phosphatidyl-1D-myo-inositol (1-16:0, 2-16:1) in the endoplasmic reticulum membrane. PI 3-P phosphatase (1-16:0, 2-16:1), ER membrane (EC 3.1.3.-), encoded by SAC1 [YKL212W]. PMID 22345606. model.S(1281,1802) curated (PR #222)
- H2O + 1-phosphatidyl-1D-myo-inositol 3-phosphate (1-16:1, 2-16:1) => 2 H+ + phosphate + 1-phosphatidyl-1D-myo-inositol (1-16:1, 2-16:1) in the endoplasmic reticulum membrane. PI 3-P phosphatase (1-16:1, 2-16:1), ER membrane (EC 3.1.3.-), encoded by SAC1 [YKL212W]. PMID 22345606. model.S(1281,1803) curated (PR #222)
- H2O + 1-phosphatidyl-1D-myo-inositol 3-phosphate (1-18:0, 2-16:1) => 2 H+ + phosphate + 1-phosphatidyl-1D-myo-inositol (1-18:0, 2-16:1) in the endoplasmic reticulum membrane. PI 3-P phosphatase (1-18:0, 2-16:1), ER membrane (EC 3.1.3.-), encoded by SAC1 [YKL212W]. PMID 22345606. model.S(1281,1804) curated (PR #222)
- H2O + 1-phosphatidyl-1D-myo-inositol 3-phosphate (1-18:1, 2-16:1) => 2 H+ + phosphate + 1-phosphatidyl-1D-myo-inositol (1-18:1, 2-16:1) in the endoplasmic reticulum membrane. PI 3-P phosphatase (1-18:1, 2-16:1), ER membrane (EC 3.1.3.-), encoded by SAC1 [YKL212W]. PMID 22345606. model.S(1281,1805) curated (PR #222)
- H2O + 1-phosphatidyl-1D-myo-inositol 3-phosphate (1-16:0, 2-18:1) => 2 H+ + phosphate + 1-phosphatidyl-1D-myo-inositol (1-16:0, 2-18:1) in the endoplasmic reticulum membrane. PI 3-P phosphatase (1-16:0, 2-18:1), ER membrane (EC 3.1.3.-), encoded by SAC1 [YKL212W]. PMID 22345606. model.S(1281,1806) curated (PR #222)
- H2O + 1-phosphatidyl-1D-myo-inositol 3-phosphate (1-16:1, 2-18:1) => 2 H+ + phosphate + 1-phosphatidyl-1D-myo-inositol (1-16:1, 2-18:1) in the endoplasmic reticulum membrane. PI 3-P phosphatase (1-16:1, 2-18:1), ER membrane (EC 3.1.3.-), encoded by SAC1 [YKL212W]. PMID 22345606. model.S(1281,1807) curated (PR #222)
- H2O + 1-phosphatidyl-1D-myo-inositol 3-phosphate (1-18:0, 2-18:1) => 2 H+ + phosphate + 1-phosphatidyl-1D-myo-inositol (1-18:0, 2-18:1) in the endoplasmic reticulum membrane. PI 3-P phosphatase (1-18:0, 2-18:1), ER membrane (EC 3.1.3.-), encoded by SAC1 [YKL212W]. PMID 22345606. model.S(1281,1808) curated (PR #222)
- H2O + 1-phosphatidyl-1D-myo-inositol 3-phosphate (1-18:1, 2-18:1) => 2 H+ + phosphate + 1-phosphatidyl-1D-myo-inositol (1-18:1, 2-18:1) in the endoplasmic reticulum membrane. PI 3-P phosphatase (1-18:1, 2-18:1), ER membrane (EC 3.1.3.-), encoded by SAC1 [YKL212W]. PMID 22345606. model.S(1281,1809) curated (PR #222)
- H2O + 1-phosphatidyl-1D-myo-inositol 3-phosphate (1-16:0, 2-16:1) => phosphate + 2 H+ + 1-phosphatidyl-1D-myo-inositol (1-16:0, 2-16:1) in the Golgi membrane. PI 3-P phosphatase (1-16:0, 2-16:1), Golgi membrane (EC 3.1.3.-), encoded by SAC1 [YKL212W]. PMID 22345606. model.S(1640,1810) curated (PR #222)
- H+ + 1-phosphatidyl-1D-myo-inositol (1-16:0, 2-16:1) + ATP => ADP + 1-phosphatidyl-1D-myo-inositol 4-phosphate (1-16:0, 2-16:1) in the Golgi membrane. phosphatidylinositol 4-kinase (1-16:0, 2-16:1), Golgi membrane (EC 2.7.1.67), encoded by FRQ1 [YDR373W] and PIK1 [YNL267W]. PMID 22345606. model.S(1640,1520) curated (PR #222)
- H2O + 1-phosphatidyl-1D-myo-inositol 4-phosphate (1-16:0, 2-16:1) => phosphate + 2 H+ + 1-phosphatidyl-1D-myo-inositol (1-16:0, 2-16:1) in the Golgi membrane. PI 4-P phosphatase (1-16:0, 2-16:1), Golgi membrane (EC 3.1.3.-), encoded by SAC1 [YKL212W]. PMID 22345606. model.S(1640,1842) curated (PR #222)
- H2O + 1-phosphatidyl-1D-myo-inositol 3-phosphate (1-16:1, 2-16:1) => phosphate + 2 H+ + 1-phosphatidyl-1D-myo-inositol (1-16:1, 2-16:1) in the Golgi membrane. PI 3-P phosphatase (1-16:1, 2-16:1), Golgi membrane (EC 3.1.3.-), encoded by SAC1 [YKL212W]. PMID 22345606. model.S(1640,1811) curated (PR #222)
- H+ + ATP + 1-phosphatidyl-1D-myo-inositol (1-16:1, 2-16:1) => ADP + 1-phosphatidyl-1D-myo-inositol 4-phosphate (1-16:1, 2-16:1) in the Golgi membrane. phosphatidylinositol 4-kinase (1-16:1, 2-16:1), Golgi membrane (EC 2.7.1.67), encoded by FRQ1 [YDR373W] and PIK1 [YNL267W]. PMID 22345606. model.S(1640,1521) curated (PR #222)
- H2O + 1-phosphatidyl-1D-myo-inositol 4-phosphate (1-16:1, 2-16:1) => phosphate + 2 H+ + 1-phosphatidyl-1D-myo-inositol (1-16:1, 2-16:1) in the Golgi membrane. PI 4-P phosphatase (1-16:1, 2-16:1), Golgi membrane (EC 3.1.3.-), encoded by SAC1 [YKL212W]. PMID 22345606. model.S(1640,1843) curated (PR #222)
- H2O + 1-phosphatidyl-1D-myo-inositol 3-phosphate (1-18:0, 2-16:1) => phosphate + 2 H+ + 1-phosphatidyl-1D-myo-inositol (1-18:0, 2-16:1) in the Golgi membrane. PI 3-P phosphatase (1-18:0, 2-16:1), Golgi membrane (EC 3.1.3.-), encoded by SAC1 [YKL212W]. PMID 22345606. model.S(1640,1812) curated (PR #222)
- H+ + ATP + 1-phosphatidyl-1D-myo-inositol (1-18:0, 2-16:1) => ADP + 1-phosphatidyl-1D-myo-inositol 4-phosphate (1-18:0, 2-16:1) in the Golgi membrane. phosphatidylinositol 4-kinase (1-18:0, 2-16:1), Golgi membrane (EC 2.7.1.67), encoded by FRQ1 [YDR373W] and PIK1 [YNL267W]. PMID 22345606. model.S(1640,1522) curated (PR #222)
- H2O + 1-phosphatidyl-1D-myo-inositol 4-phosphate (1-18:0, 2-16:1) => phosphate + 2 H+ + 1-phosphatidyl-1D-myo-inositol (1-18:0, 2-16:1) in the Golgi membrane. PI 4-P phosphatase (1-18:0, 2-16:1), Golgi membrane (EC 3.1.3.-), encoded by SAC1 [YKL212W]. PMID 22345606. model.S(1640,1844) curated (PR #222)
- H2O + 1-phosphatidyl-1D-myo-inositol 3-phosphate (1-18:1, 2-16:1) => phosphate + 2 H+ + 1-phosphatidyl-1D-myo-inositol (1-18:1, 2-16:1) in the Golgi membrane. PI 3-P phosphatase (1-18:1, 2-16:1), Golgi membrane (EC 3.1.3.-), encoded by SAC1 [YKL212W]. PMID 22345606. model.S(1640,1813) curated (PR #222)
- H+ + ATP + 1-phosphatidyl-1D-myo-inositol (1-18:1, 2-16:1) => ADP + 1-phosphatidyl-1D-myo-inositol 4-phosphate (1-18:1, 2-16:1) in the Golgi membrane. phosphatidylinositol 4-kinase (1-18:1, 2-16:1), Golgi membrane (EC 2.7.1.67), encoded by FRQ1 [YDR373W] and PIK1 [YNL267W]. PMID 22345606. model.S(1640,1523) curated (PR #222)
- H2O + 1-phosphatidyl-1D-myo-inositol 4-phosphate (1-18:1, 2-16:1) => phosphate + 2 H+ + 1-phosphatidyl-1D-myo-inositol (1-18:1, 2-16:1) in the Golgi membrane. PI 4-P phosphatase (1-18:1, 2-16:1), Golgi membrane (EC 3.1.3.-), encoded by SAC1 [YKL212W]. PMID 22345606. model.S(1640,1845) curated (PR #222)
- H2O + 1-phosphatidyl-1D-myo-inositol 3-phosphate (1-16:0, 2-18:1) => phosphate + 2 H+ + 1-phosphatidyl-1D-myo-inositol (1-16:0, 2-18:1) in the Golgi membrane. PI 3-P phosphatase (1-16:0, 2-18:1), Golgi membrane (EC 3.1.3.-), encoded by SAC1 [YKL212W]. PMID 22345606. model.S(1640,1814) curated (PR #222)
- H+ + ATP + 1-phosphatidyl-1D-myo-inositol (1-16:0, 2-18:1) => ADP + 1-phosphatidyl-1D-myo-inositol 4-phosphate (1-16:0, 2-18:1) in the Golgi membrane. phosphatidylinositol 4-kinase (1-16:0, 2-18:1), Golgi membrane (EC 2.7.1.67), encoded by FRQ1 [YDR373W] and PIK1 [YNL267W]. PMID 22345606. model.S(1640,1524) curated (PR #222)
- H2O + 1-phosphatidyl-1D-myo-inositol 4-phosphate (1-16:0, 2-18:1) => phosphate + 2 H+ + 1-phosphatidyl-1D-myo-inositol (1-16:0, 2-18:1) in the Golgi membrane. PI 4-P phosphatase (1-16:0, 2-18:1), Golgi membrane (EC 3.1.3.-), encoded by SAC1 [YKL212W]. PMID 22345606. model.S(1640,1846) curated (PR #222)
- H2O + 1-phosphatidyl-1D-myo-inositol 3-phosphate (1-16:1, 2-18:1) => phosphate + 2 H+ + 1-phosphatidyl-1D-myo-inositol (1-16:1, 2-18:1) in the Golgi membrane. PI 3-P phosphatase (1-16:1, 2-18:1), Golgi membrane (EC 3.1.3.-), encoded by SAC1 [YKL212W]. PMID 22345606. model.S(1640,1815) curated (PR #222)
- H+ + ATP + 1-phosphatidyl-1D-myo-inositol (1-16:1, 2-18:1) => ADP + 1-phosphatidyl-1D-myo-inositol 4-phosphate (1-16:1, 2-18:1) in the Golgi membrane. phosphatidylinositol 4-kinase (1-16:1, 2-18:1), Golgi membrane (EC 2.7.1.67), encoded by FRQ1 [YDR373W] and PIK1 [YNL267W]. PMID 22345606. model.S(1640,1525) curated (PR #222)
- H2O + 1-phosphatidyl-1D-myo-inositol 4-phosphate (1-16:1, 2-18:1) => phosphate + 2 H+ + 1-phosphatidyl-1D-myo-inositol (1-16:1, 2-18:1) in the Golgi membrane. PI 4-P phosphatase (1-16:1, 2-18:1), Golgi membrane (EC 3.1.3.-), encoded by SAC1 [YKL212W]. PMID 22345606. model.S(1640,1847) curated (PR #222)
- H2O + 1-phosphatidyl-1D-myo-inositol 3-phosphate (1-18:0, 2-18:1) => phosphate + 2 H+ + 1-phosphatidyl-1D-myo-inositol (1-18:0, 2-18:1) in the Golgi membrane. PI 3-P phosphatase (1-18:0, 2-18:1), Golgi membrane (EC 3.1.3.-), encoded by SAC1 [YKL212W]. PMID 22345606. model.S(1640,1816) curated (PR #222)
- H+ + ATP + 1-phosphatidyl-1D-myo-inositol (1-18:0, 2-18:1) => ADP + 1-phosphatidyl-1D-myo-inositol 4-phosphate (1-18:0, 2-18:1) in the Golgi membrane. phosphatidylinositol 4-kinase (1-18:0, 2-18:1), Golgi membrane (EC 2.7.1.67), encoded by FRQ1 [YDR373W] and PIK1 [YNL267W]. PMID 22345606. model.S(1640,1526) curated (PR #222)
- H2O + 1-phosphatidyl-1D-myo-inositol 4-phosphate (1-18:0, 2-18:1) => phosphate + 2 H+ + 1-phosphatidyl-1D-myo-inositol (1-18:0, 2-18:1) in the Golgi membrane. PI 4-P phosphatase (1-18:0, 2-18:1), Golgi membrane (EC 3.1.3.-), encoded by SAC1 [YKL212W]. PMID 22345606. model.S(1640,1848) curated (PR #222)
- H2O + 1-phosphatidyl-1D-myo-inositol 3-phosphate (1-18:1, 2-18:1) => phosphate + 2 H+ + 1-phosphatidyl-1D-myo-inositol (1-18:1, 2-18:1) in the Golgi membrane. PI 3-P phosphatase (1-18:1, 2-18:1), Golgi membrane (EC 3.1.3.-), encoded by SAC1 [YKL212W]. PMID 22345606. model.S(1640,1817) curated (PR #222)
- H+ + ATP + 1-phosphatidyl-1D-myo-inositol (1-18:1, 2-18:1) => ADP + 1-phosphatidyl-1D-myo-inositol 4-phosphate (1-18:1, 2-18:1) in the Golgi membrane. phosphatidylinositol 4-kinase (1-18:1, 2-18:1), Golgi membrane (EC 2.7.1.67), encoded by FRQ1 [YDR373W] and PIK1 [YNL267W]. PMID 22345606. model.S(1640,1527) curated (PR #222)
- H2O + 1-phosphatidyl-1D-myo-inositol 4-phosphate (1-18:1, 2-18:1) => phosphate + 2 H+ + 1-phosphatidyl-1D-myo-inositol (1-18:1, 2-18:1) in the Golgi membrane. PI 4-P phosphatase (1-18:1, 2-18:1), Golgi membrane (EC 3.1.3.-), encoded by SAC1 [YKL212W]. PMID 22345606. model.S(1640,1849) curated (PR #222)
- H2O + 1-phosphatidyl-1D-myo-inositol 3,5-bisphosphate (1-16:0, 2-16:1) => 2 H+ + 1-phosphatidyl-1D-myo-inositol 3-phosphate (1-16:0, 2-16:1) + phosphate in the cell envelope. PI 3,5-P2 phosphatase (1-16:0, 2-16:1), cell envelope (EC 3.1.3.-, 3.1.3.36), encoded by INP52 [YNL106C] or INP53 [YOR109W]. PMID 22345606. model.S(600,1850) curated (PR #222)
- H2O + 1-phosphatidyl-1D-myo-inositol 3-phosphate (1-16:0, 2-16:1) => 2 H+ + 1-phosphatidyl-1D-myo-inositol (1-16:0, 2-16:1) + phosphate in the cell envelope. PI 3-P phosphatase (1-16:0, 2-16:1), cell envelope (EC 3.1.3.-, 3.1.3.36), encoded by INP52 [YNL106C] or INP53 [YOR109W]. PMID 22345606. model.S(600,1786) curated (PR #222)
- H2O + 1-phosphatidyl-1D-myo-inositol 3,5-bisphosphate (1-16:1, 2-16:1) => 2 H+ + phosphate + 1-phosphatidyl-1D-myo-inositol 3-phosphate (1-16:1, 2-16:1) in the cell envelope. PI 3,5-P2 phosphatase (1-16:1, 2-16:1), cell envelope (EC 3.1.3.-, 3.1.3.36), encoded by INP52 [YNL106C] or INP53 [YOR109W]. PMID 22345606. model.S(600,1851) curated (PR #222)
- H2O + 1-phosphatidyl-1D-myo-inositol 3-phosphate (1-16:1, 2-16:1) => 2 H+ + 1-phosphatidyl-1D-myo-inositol (1-16:1, 2-16:1) + phosphate in the cell envelope. PI 3-P phosphatase (1-16:1, 2-16:1), cell envelope (EC 3.1.3.-, 3.1.3.36), encoded by INP52 [YNL106C] or INP53 [YOR109W]. PMID 22345606. model.S(600,1787) curated (PR #222)
- H2O + 1-phosphatidyl-1D-myo-inositol 3,5-bisphosphate (1-18:0, 2-16:1) => 2 H+ + phosphate + 1-phosphatidyl-1D-myo-inositol 3-phosphate (1-18:0, 2-16:1) in the cell envelope. PI 3,5-P2 phosphatase (1-18:0, 2-16:1), cell envelope (EC 3.1.3.-, 3.1.3.36), encoded by INP52 [YNL106C] or INP53 [YOR109W]. PMID 22345606. model.S(600,1852) curated (PR #222)
- H2O + 1-phosphatidyl-1D-myo-inositol 3-phosphate (1-18:0, 2-16:1) => 2 H+ + 1-phosphatidyl-1D-myo-inositol (1-18:0, 2-16:1) + phosphate in the cell envelope. PI 3-P phosphatase (1-18:0, 2-16:1), cell envelope (EC 3.1.3.-, 3.1.3.36), encoded by INP52 [YNL106C] or INP53 [YOR109W]. PMID 22345606. model.S(600,1788) curated (PR #222)
- H2O + 1-phosphatidyl-1D-myo-inositol 3,5-bisphosphate (1-18:1, 2-16:1) => 2 H+ + phosphate + 1-phosphatidyl-1D-myo-inositol 3-phosphate (1-18:1, 2-16:1) in the cell envelope. PI 3,5-P2 phosphatase (1-18:1, 2-16:1), cell envelope (EC 3.1.3.-, 3.1.3.36), encoded by INP52 [YNL106C] or INP53 [YOR109W]. PMID 22345606. model.S(600,1853) curated (PR #222)
- H2O + 1-phosphatidyl-1D-myo-inositol 3-phosphate (1-18:1, 2-16:1) => 2 H+ + 1-phosphatidyl-1D-myo-inositol (1-18:1, 2-16:1) + phosphate in the cell envelope. PI 3-P phosphatase (1-18:1, 2-16:1), cell envelope (EC 3.1.3.-, 3.1.3.36), encoded by INP52 [YNL106C] or INP53 [YOR109W]. PMID 22345606. model.S(600,1789) curated (PR #222)
- H2O + 1-phosphatidyl-1D-myo-inositol 3,5-bisphosphate (1-16:0, 2-18:1) => 2 H+ + phosphate + 1-phosphatidyl-1D-myo-inositol 3-phosphate (1-16:0, 2-18:1) in the cell envelope. PI 3,5-P2 phosphatase (1-16:0, 2-18:1), cell envelope (EC 3.1.3.-, 3.1.3.36), encoded by INP52 [YNL106C] or INP53 [YOR109W]. PMID 22345606. model.S(600,1854) curated (PR #222)
- H2O + 1-phosphatidyl-1D-myo-inositol 3-phosphate (1-16:0, 2-18:1) => 2 H+ + 1-phosphatidyl-1D-myo-inositol (1-16:0, 2-18:1) + phosphate in the cell envelope. PI 3-P phosphatase (1-16:0, 2-18:1), cell envelope (EC 3.1.3.-, 3.1.3.36), encoded by INP52 [YNL106C] or INP53 [YOR109W]. PMID 22345606. model.S(600,1790) curated (PR #222)
- H2O + 1-phosphatidyl-1D-myo-inositol 3,5-bisphosphate (1-16:1, 2-18:1) => 2 H+ + phosphate + 1-phosphatidyl-1D-myo-inositol 3-phosphate (1-16:1, 2-18:1) in the cell envelope. PI 3,5-P2 phosphatase (1-16:1, 2-18:1), cell envelope (EC 3.1.3.-, 3.1.3.36), encoded by INP52 [YNL106C] or INP53 [YOR109W]. PMID 22345606. model.S(600,1855) curated (PR #222)
- H2O + 1-phosphatidyl-1D-myo-inositol 3-phosphate (1-16:1, 2-18:1) => 2 H+ + 1-phosphatidyl-1D-myo-inositol (1-16:1, 2-18:1) + phosphate in the cell envelope. PI 3-P phosphatase (1-16:1, 2-18:1), cell envelope (EC 3.1.3.-, 3.1.3.36), encoded by INP52 [YNL106C] or INP53 [YOR109W]. PMID 22345606. model.S(600,1791) curated (PR #222)
- H2O + 1-phosphatidyl-1D-myo-inositol 3,5-bisphosphate (1-18:0, 2-18:1) => 2 H+ + phosphate + 1-phosphatidyl-1D-myo-inositol 3-phosphate (1-18:0, 2-18:1) in the cell envelope. PI 3,5-P2 phosphatase (1-18:0, 2-18:1), cell envelope (EC 3.1.3.-, 3.1.3.36), encoded by INP52 [YNL106C] or INP53 [YOR109W]. PMID 22345606. model.S(600,1856) curated (PR #222)